One subsystem of BL (cumbof/muODE), a genome-scale metabolic model of an organism or community that the file does not name: 5 reactions and 4 genes.

1. 5-phosphoribosylamine:diphosphate phospho-alpha-D-ribosyltransferase (glutamate-amidating), EC 2.4.2.14
   H2O + L-Glutamine + PRPP => PPi + H+ + L-Glutamate + 5-Phosphoribosylamine  (cytosol)
   Genes: CP001095_1_2022

2. 5-Phospho-D-ribosylamine:glycine ligase (ADP-forming), EC 6.3.4.13
   ATP + Glycine + 5-Phosphoribosylamine => Phosphate + H+ + ADP + GAR  (cytosol)
   Genes: CP001095_1_2024

3. glycinamide ribonucleotide transformylase, EC 6.3.1.21
   ATP + Formate + GAR => Phosphate + H+ + ADP + N-Formyl-GAR  (cytosol)
   Genes: CP001095_1_2003

4. 5'-Phosphoribosylformylglycinamide:L-glutamine amido-ligase (ADP-forming), EC 6.3.5.3
   H2O + ATP + L-Glutamine + N-Formyl-GAR => Phosphate + H+ + ADP + L-Glutamate + 5'-Phosphoribosylformylglycinamidine  (cytosol)

5. 2-(Formamido)-N1-(5-phosphoribosyl)acetamidine cyclo-ligase (ADP-forming), EC 6.3.3.1
   ATP + 5'-Phosphoribosylformylglycinamidine => Phosphate + H+ + ADP + AIR  (cytosol)
   Genes: CP001095_1_2023

Subsystem: 5-aminoimidazole ribonucleotide biosynthesis II